One subsystem of AGORA2 Delftia acidovorans SPH 1, a genome-scale metabolic model of Delftia acidovorans SPH 1, version 2.01: 21 reactions and 37 genes.

1. aldehyde dehydrogenase (aminoacetaldehyde, nad[c]), EC 1.2.1.3
   Aminoacetaldehyde + H2O + NAD+ <=> Glycine + 2 H+ + NADH  (cytosol)
   Genes: g.1274.peg.5917 or g.1274.peg.6055 or g.1274.peg.2851 or g.1274.peg.4977 or g.1274.peg.2033

2. acetaldehyde dehydrogenase (acetylating), EC 1.2.1.10
   Acetaldehyde + CoA + NAD+ <=> Acetyl-CoA + H+ + NADH  (cytosol)

3. Acetyl-CoA:carbon-dioxide ligase (ADP-forming), EC 6.4.1.2
   Acetyl-CoA + Carboxybiotin-carboxyl-carrier protein => Holocarboxylase (biotin covalent bound to Lys residue of apoC) + Malonyl-CoA  (cytosol)
   Genes: g.1274.peg.4337 and g.1274.peg.1871

4. phosphotransacetylase, EC 2.3.1.8
   Acetyl-CoA + phosphate <=> Acetyl phosphate + CoA  (cytosol)
   Genes: g.1274.peg.1603 or g.1274.peg.5285

5. acetate kinase, EC 2.7.2.1
   Acetate + ATP <=> Acetyl phosphate + ADP  (cytosol)
   Genes: g.1274.peg.5262

6. 2-Oxogluterate synthase, EC 1.2.4.2, 1.8.1.4, 2.3.1.61
   CO2 + NADH + Succinyl-CoA => 2-Oxoglutarate + CoA + NAD+  (cytosol)
   Genes: 398578.3.peg.3482 or 398578.3.peg.3483 or 398578.3.peg.3484

7. alcohol dehydrogenase (glycerol), EC 1.1.1.1
   D-Glyceraldehyde + H+ + NADH <=> Glycerol + NAD+  (cytosol)
   Genes: g.1274.peg.2784 or g.1274.peg.1875 or g.1274.peg.1094 or g.1274.peg.2812 or g.1274.peg.3926 or g.1274.peg.5653 or g.1274.peg.4424

8. Lactaldehyde Dehydrogenase, EC 1.2.1.22
   H2O + (S)-lactaldehyde + NAD+ => 2 H+ + L-lactate + NADH  (cytosol)
   Genes: g.1274.peg.2909

9. L-Lactate dehydrogenase, irreversible
   2 Ferricytochrome c + L-lactate => 2 Ferrocytochrome C + 2 H+ + Pyruvate  (cytosol)
   Genes: g.1274.peg.5127 or g.1274.peg.2808 or g.1274.peg.5577 or g.1274.peg.268 or g.1274.peg.4896 or g.1274.peg.4613

10. D-Lactate Dehydrogenase, EC 1.1.1.28
   D-lactate + NAD+ <=> H+ + NADH + Pyruvate  (cytosol)
   Genes: g.1274.peg.2520 or g.1274.peg.2520

11. pyruvaldehyde NAD oxidoreductase
   H2O + methylglyoxal + NAD+ <=> 2 H+ + NADH + Pyruvate  (cytosol)
   Genes: g.1274.peg.5439 or g.1274.peg.1617

12. L-Lactate dehydrogenase (ubiquinone), EC 1.1.2.3
   L-lactate + Ubiquinone-8 => Pyruvate + Ubiquinol-8  (cytosol)
   Genes: g.1274.peg.268 or g.1274.peg.4613 or g.1274.peg.4896 or g.1274.peg.2808 or g.1274.peg.5127 or g.1274.peg.5577

13. L-Lactate dehydrogenase (menaquinone), EC 1.1.2.3
   L-lactate + Menaquinone 8 => Menaquinol 8 + Pyruvate  (cytosol)
   Genes: g.1274.peg.5127 or g.1274.peg.2808 or g.1274.peg.5577 or g.1274.peg.268 or g.1274.peg.4613 or g.1274.peg.4896

14. Lactaldehyde Dehydrogenase, EC 1.2.1.23
   H2O + (R)-lactaldehyde + NAD+ => 2 H+ + D-lactate + NADH  (cytosol)
   Genes: g.1274.peg.5439 or g.1274.peg.1617

15. D-Lactate dehydrogenase irreversible, EC 1.1.2.4, 1.1.2.5
   2 Ferricytochrome c + D-lactate => 2 Ferrocytochrome C + 2 H+ + Pyruvate  (cytosol)
   Genes: g.1274.peg.2520

16. D-lactate dehydrogenase, EC 1.1.2.4
   D-lactate + Ubiquinone-8 => Pyruvate + Ubiquinol-8  (cytosol)
   Genes: g.1274.peg.2520

17. Malic Enzyme (NADP), EC 1.1.1.40
   L-malate + NADP+ => CO2 + NADPH + Pyruvate  (cytosol)
   Genes: g.1274.peg.1369 or g.1274.peg.5368

18. Methylglyoxal Synthase, EC 4.2.3.3
   Dihydroxyacetone phosphate => methylglyoxal + phosphate  (cytosol)
   Genes: g.1274.peg.4264

19. Lactoylglutathione Lyase, EC 4.4.1.5
   Reduced glutathione + methylglyoxal => (R)-S-lactoylglutathionate(1-)  (cytosol)
   Genes: g.1274.peg.4487 or g.1274.peg.3336

20. Hydroxyacylglutathione Hydrolase, EC 3.1.2.6
   H2O + (R)-S-lactoylglutathionate(1-) => Reduced glutathione + H+ + D-lactate  (cytosol)
   Genes: g.1274.peg.4603

21. phosphoenolpyruvate carboxylase, EC 4.1.1.31
   CO2 + H2O + Phosphoenolpyruvate => H+ + Oxaloacetate + phosphate  (cytosol)
   Genes: g.1274.peg.1527

Genes: g.1274.peg.5917, g.1274.peg.6055, g.1274.peg.2851, g.1274.peg.4977, g.1274.peg.2033, g.1274.peg.4337, g.1274.peg.1871, g.1274.peg.5262, 398578.3.peg.3482, 398578.3.peg.3483, 398578.3.peg.3484, g.1274.peg.2784, g.1274.peg.1875, g.1274.peg.1094, g.1274.peg.2812, g.1274.peg.3926, g.1274.peg.5653, g.1274.peg.4424, g.1274.peg.2520, g.1274.peg.4603, g.1274.peg.2909, g.1274.peg.5439, g.1274.peg.1617, g.1274.peg.4487, g.1274.peg.3336, g.1274.peg.5127, g.1274.peg.2808, g.1274.peg.5577, g.1274.peg.268, g.1274.peg.4896, g.1274.peg.4613, g.1274.peg.1369, g.1274.peg.5368, g.1274.peg.4264, g.1274.peg.1527, g.1274.peg.1603, g.1274.peg.5285

Subsystem: Pyruvate metabolism